Alanine and Aspartate Metabolism in Saccharomyces cerevisiae S288C
Subsystem of clustergrams (jdtibochab/sensitivityAnalysis), a genome-scale metabolic model of Saccharomyces cerevisiae S288C. It holds 9 reactions and 11 genes.

1. L-alanine transaminase (ALATA_L), EC 2.6.1.2
   2-Oxoglutarate + L-Alanine <-> L-Glutamate + Pyruvate  (cytosol)
   Genes: ALT2

2. Aspartate transaminase (ASPTA), EC 2.6.1.1
   2-Oxoglutarate + L-Aspartate <-> L-Glutamate + Oxaloacetate  (cytosol)
   Genes: AAT2

3. L alanine transaminase  mitochondrial (ALATA_Lm), EC 2.6.1.2
   2-Oxoglutarate + L-Alanine <-> L-Glutamate + Pyruvate  (mitochondrion)
   Genes: ALT1

4. Aspartate transaminase (ASPTAm), EC 2.6.1.1
   2-Oxoglutarate + L-Aspartate <-> L-Glutamate + Oxaloacetate  (mitochondrion)
   Genes: AAT1

5. Asparagine synthase (glutamine-hydrolysing) (ASNS1), EC 6.3.5.4
   L-Aspartate + ATP + L-Glutamine + H2O -> AMP + L-Asparagine + L-Glutamate + H+ + Diphosphate  (cytosol)
   Genes: YML096W or ASN2 or ASN1

6. Aspartate kinase (ASPK), EC 2.7.2.4
   L-Aspartate + ATP -> 4-Phospho-L-aspartate + ADP  (cytosol)
   Genes: HOM3

7. Aspartate semialdehyde dehydrogenase  irreversible (ASADi)
   4-Phospho-L-aspartate + H+ + NADPH -> L-Aspartate 4-semialdehyde + NADP+ + Phosphate  (cytosol)
   Genes: HOM2

8. Aspartate transaminase  peroxisomal (ASPTAp), EC 2.6.1.1
   2-Oxoglutarate + L-Aspartate <-> L-Glutamate + Oxaloacetate  (peroxisome)
   Genes: AAT2

9. Homocysteine S-methyltransferase (HCYSMT), EC 2.1.1, 2.1.1.10
   S-Adenosyl-L-methionine + L-Homocysteine -> S-Adenosyl-L-homocysteine + H+ + L-Methionine  (cytosol)
   Genes: SAM4 or MHT1

Genes: ALT2, ALT1, HOM2, YML096W, ASN2, ASN1, HOM3, AAT2, AAT1, SAM4, MHT1